EMBL GEMs Rhodovulum sulfidophilum AB26: Amino acids and related molecules
Organism: Rhodovulum sulfidophilum AB26
9 reactions and 5 genes.
The model file names no subsystems; reactions are grouped by the subsystem or pathway that their identifiers have in BiGG, VMH, KEGG or MetaCyc, so a group may be only a fragment of its pathway.

- (R)-2,3-Dihydroxy-3-methylpentanoate => H2O + R 2 Oxo 3 methylpentanoate in the cytosol. Dihydroxy acid dehydratase  2 3 dihydroxy 3 methylpentanoate, encoded by WP_075785987.1.
- H2O + L-Isoleucine + NAD+ <=> H+ + NADH + Ammonium + R 2 Oxo 3 methylpentanoate in the cytosol. Isoleucine dehydrogenase (EC 1.4.1.20, 1.4.1.9), no gene assigned.
- H2O + N-Formimidoyl-L-glutamate => L-Glutamate + Formamide in the cytosol. Formimidoylglutamase (EC 3.5.3.8), no gene assigned.
- L-Glutamate + 3-(Imidazol-4-yl)-2-oxopropyl phosphate => 2-Oxoglutarate + H+ + L-Histidinol phosphate in the cytosol. Histidinol phosphate transaminase (EC 2.6.1.9), encoded by WP_075786955.1.
- Carbamoyl phosphate + L Ornithine <=> L-Citrulline + H+ + Phosphate in the cytosol. Ornithine carbamoyltransferase (EC 2.1.3.3), encoded by WP_075785060.1.
- Reduced thioredoxin + L methionine R oxide => H2O + L-Methionine + Oxidized thioredoxin in the cytosol. L methionine R oxide reductase  trdrd, encoded by WP_075786530.1.
- Hydrogen peroxide + L-Methionine => H2O + L methionine R oxide in the cytosol. L methionine R oxide  H2O2, encoded by WP_075786530.1.
- Hydrogen peroxide + L-Methionine => H2O + L Methionine S oxide in the cytosol. L methionine S oxide reductase  H2O2, encoded by WP_075784151.1.
- Reduced thioredoxin + L Methionine S oxide => H2O + L-Methionine + Oxidized thioredoxin in the cytosol. L methionine S oxide reductase  trdrd (EC 1.8.4.13, 1.8.4.14), encoded by WP_075784151.1.

Genes: WP_075785987.1, WP_075786955.1, WP_075786530.1, WP_075784151.1, WP_075785060.1